One carbon pool by folate in Chlamydia psittaci 01DC11
Subsystem of Path2Models BMID000000142101, a genome-scale metabolic model of Chlamydia psittaci 01DC11. It holds 14 reactions and 5 genes.
The model assigns no subsystems; reactions are grouped by the KEGG pathway of their KEGG reaction, so a group may be only a fragment of its pathway. Arrows are two-way because the pipeline did not curate directions.

reaction | equation | compartment | EC | gene rule | PMID
MNXR2619_i: 5,10-Methylenetetrahydrofolate:glycine hydroxymethyltransferase | (6R)-5,10-methylenetetrahydrofolate + H2O + glycine ⇌ L-serine + (6S)-5,6,7,8-tetrahydrofolate | intracellular | 2.1.2.1 | CPS0A_0256 | -
MNXR14705_i: 5,6,7,8-tetrahydrofolate:NAD+ oxidoreductase | H(+) + NADH(2-) + dihydrofolate(2-) ⇌ (6S)-5,6,7,8-tetrahydrofolate + NAD(+) | intracellular | 1.5.1.3 | CPS0A_1081 | -
MNXR14999_i: dihydrofolate:NAD+ oxidoreductase | H(+) + NADH(2-) + folate ⇌ dihydrofolate(2-) + NAD(+) | intracellular | 1.5.1.3 | CPS0A_1081 | -
MNXR1561_i: 5,6,7,8-tetrahydrofolate:NADP+ oxidoreductase | H(+) + dihydrofolate(2-) + NADPH ⇌ NADP(+) + (6S)-5,6,7,8-tetrahydrofolate | intracellular | 1.5.1.3 | CPS0A_1081 | -
MNXR2269_i: dihydrofolate:NADP+ oxidoreductase | H(+) + NADPH + folate ⇌ dihydrofolate(2-) + NADP(+) | intracellular | 1.5.1.3 | CPS0A_1081 | -
MNXR3642_i: 5,10-methylenetetrahydrofolate:NADP+ oxidoreductase | (6R)-5,10-methylenetetrahydrofolate + NADP(+) ⇌ (6R)-5,10-methenyltetrahydrofolate + NADPH | intracellular | 1.5.1.5 | CPS0A_0494 | -
MNXR3641_i: 5,10-Methenyltetrahydrofolate 5-hydrolase (decyclizing) | H2O + (6R)-5,10-methenyltetrahydrofolate ⇌ H(+) + 10-formyltetrahydrofolate(2-) | intracellular | 3.5.4.9, 6.3.4.3 | CPS0A_0494 | -
MNXR55425_i: 10-Formyltetrahydrofolate:L-methionyl-tRNA N-formyltransferase | (6S)-5,6,7,8-tetrahydrofolate + N-formylmethionyl-tRNA(fMet) ⇌ 10-formyltetrahydrofolate(2-) + Met-tRNA(Met) | intracellular | 2.1.2.9 | CPS0A_0107 | -
MNXR55443_i: 5-Formyltetrahydrofolate cyclo-ligase (ADP-forming) | H(+) + ATP + 5-Formyltetrahydrofolate ⇌ H(+) + (6R)-5,10-methenyltetrahydrofolate + ADP + phosphate | intracellular | 6.3.3.2 | CPS0A_1077 | -
MNXR3643_i: 5,10-methylenetetrahydrofolate:NAD+ oxidoreductase | (6R)-5,10-methylenetetrahydrofolate + NAD(+) ⇌ NADH(2-) + (6R)-5,10-methenyltetrahydrofolate | intracellular | 1.5.1.15, 1.5.1.5 | CPS0A_0494 | -
MNXR14706_i: 5,6,7,8-tetrahydrofolate:NAD+ oxidoreductase | 2 H(+) + 2 NADH(2-) + folate ⇌ (6S)-5,6,7,8-tetrahydrofolate + 2 NAD(+) | intracellular | 1.5.1.3 | CPS0A_1081 | -
MNXR14707_i: 5,6,7,8-tetrahydrofolate:NADP+ oxidoreductase | 2 H(+) + 2 NADPH + folate ⇌ 2 NADP(+) + (6S)-5,6,7,8-tetrahydrofolate | intracellular | 1.5.1.3 | CPS0A_1081 | -
MNXR14750_i: 5,10-Methylenetetrahydrofolate:D-alanine 2-hydroxymethyltransferase | D-alanine zwitterion + (6R)-5,10-methylenetetrahydrofolate + H2O ⇌ 2-methylserine zwitterion + (6S)-5,6,7,8-tetrahydrofolate | intracellular | 2.1.2.7 | CPS0A_0256 | -
MNXR55550_i: S-aminomethyldihydrolipoylprotein:(6S)-tetrahydrofolate aminomethyltransferase (ammonia-forming) | NH4(+) + dihydrolipoylprotein + (6R)-5,10-methylenetetrahydrofolate ⇌ (6S)-5,6,7,8-tetrahydrofolate + S(8)-aminomethyldihydrolipoylprotein | intracellular | 2.1.2.10 | CPS0A_0256 | -